One subsystem of gln_o2 (SBRG/MetPath), a genome-scale metabolic model of Escherichia coli str. K-12 substr. MG1655: 10 reactions and 39 genes.

1. Acetate kinase, EC 2.7.2.1, 2.7.2.15
   Acetate + ATP ⇌ Acetyl phosphate + ADP  (cytosol)
   Genes: tdcD [b3115] or ackA [b2296] or purT [b1849]

2. Phosphotransacetylase, EC 2.3.1.8
   Acetyl-CoA + Phosphate ⇌ Acetyl phosphate + CoA  (cytosol)
   Genes: pta [b2297] or eutD [b2458]

3. Acetyl-CoA synthetase, EC 6.2.1.1
   Acetate + ATP + CoA → Acetyl-CoA + AMP + Diphosphate  (cytosol)
   Genes: acs [b4069]

4. Acetaldehyde dehydrogenase (acetylating), EC 1.2.1.10
   Acetaldehyde + CoA + NAD+ ⇌ Acetyl-CoA + H+ + NADH  (cytosol)
   Genes: mhpF [b0351] or adhE [b1241]

5. Pyruvate synthase
   CoA + 2 Flavodoxin semi oxidized + Pyruvate ⇌ Acetyl-CoA + CO2 + 2 Flavodoxin reduced + H+  (cytosol)
   Genes: (fldA [b0684] and ydbK [b1378]) or (fldB [b2895] and ydbK [b1378])

6. Alcohol dehydrogenase (ethanol), EC 1.1.1.1, 1.1.1.71
   Ethanol + NAD+ ⇌ Acetaldehyde + H+ + NADH  (cytosol)
   Genes: adhP [b1478] or adhE [b1241] or frmA [b0356]

7. D-lactate dehydrogenase, EC 1.1.1.28
   D-Lactate + NAD+ ⇌ H+ + NADH + Pyruvate  (cytosol)
   Genes: dld [b2133] or ldhA [b1380]

8. Pyruvate formate lyase, EC 2.3.1.54
   CoA + Pyruvate → Acetyl-CoA + Formate  (cytosol)
   Genes: (pflA [b0902] and pflB [b0903]) or (pflA [b0902] and tdcE [b3114]) or (pflD [b3951] and pflC [b3952]) or ((pflA [b0902] and pflB [b0903]) and grcA [b2579])

9. Formate-hydrogen lyase
   Formate + H+ → CO2 + H2  (cytosol)
   Genes: (fdhF [b4079] and (hyfA [b2481] and hyfB [b2482] and hyfC [b2483] and hyfD [b2484] and hyfE [b2485] and hyfF [b2486] and hyfG [b2487] and hyfH [b2488] and hyfI [b2489] and hyfJ [b2490])) or (fdhF [b4079] and (hycG [b2719] and hycF [b2720] and hycE [b2721] and hycD [b2722] and hycC [b2723] and hycB [b2724])) Closed in the default model.

10. Oxaloacetate decarboxylase, EC 1.1.1.38, 1.1.1.40, 4.1.1.3
   H+ + Oxaloacetate → CO2 + Pyruvate  (cytosol)
   Genes: eda [b1850]

Genes: mhpF, adhE, tdcD, ackA, purT, acs, adhP, frmA, fdhF, hyfA, hyfB, hyfC, hyfD, hyfE, hyfF, hyfG, hyfH, hyfI, hyfJ, hycG, hycF, hycE, hycD, hycC, hycB, dld, ldhA, eda, pflA, pflB, tdcE, pflD, pflC, grcA, fldA, ydbK, fldB, pta, eutD

Subsystem: Pyruvate Metabolism